filtered-Reactions.tbl (DriesClose/Validation-PaRMMoSaHN): L-phenylalanine biosynthesis II
Organism: an organism or community that the file does not name
5 reactions and 3 genes.

- H+ + Pretyrosine -> H2O + CO2 + L-Phenylalanine in the cytosol. L-arogenate hydro-lyase (decarboxylating; L-phenylalanine-forming) (EC 4.2.1.51), encoded by KDHFCO_09950.
- Chorismate -> Prephenate in the cytosol. Chorismate pyruvatemutase (EC 5.4.99.5), encoded by KDHFCO_09950.
- H+ + Prephenate -> H2O + CO2 + Phenylpyruvate in the cytosol. prephenate hydro-lyase (decarboxylating; phenylpyruvate-forming) (EC 4.2.1.51), encoded by KDHFCO_09950.
- Oxaloacetate + Pretyrosine <-> L-Aspartate + Prephenate in the cytosol. L-arogenate:2-oxoglutarate aminotransferase (EC 2.6.1.78), encoded by KDHFCO_00365 or KDHFCO_10455.
- 2-Oxoglutarate + Pretyrosine <-> L-Glutamate + Prephenate in the cytosol. L-arogenate:2-oxoglutarate aminotransferase (EC 2.6.1.79), encoded by KDHFCO_00365 or KDHFCO_10455.

Genes: KDHFCO_09950, KDHFCO_00365, KDHFCO_10455